Lactobacillus plantarum strain Lp90 (Tjmoutinho/Lactobacillus): Glyoxylate and dicarboxylate metabolism
Organism: Lactiplantibacillus plantarum
7 reactions and 7 genes.
The model file names no subsystems; reactions are grouped by the subsystem or pathway that their identifiers have in BiGG, VMH, KEGG or MetaCyc, so a group may be only a fragment of its pathway.

reaction | equation | compartment | EC | gene rule | PMID
(R)-Glycerate:NAD+ oxidoreductase | NAD + Glycerate ⇌ NADH + H+ + Tartronate semialdehyde | cytosol | 1.1.1.60 | 1590_._142_._peg_._2328 or 1590_._142_._peg_._2328 | -
(R)-Glycerate:NADP+ oxidoreductase | NADP + Glycerate ⇌ NADPH + H+ + Tartronate semialdehyde | cytosol | 1.1.1.60 | 1590_._142_._peg_._2328 or 1590_._142_._peg_._2328 | -
(R,R)-tartrate hydro-lyase (oxaloacetate-forming) | Tartrate → H2O + Oxaloacetate | cytosol | 4.2.1.32 | 1590_._142_._peg_._993 or 1590_._142_._peg_._994 | -
Glycolate:NADP+ oxidoreductase | NADP + Glycolate ⇌ NADPH + Glyoxalate + H+ | cytosol | 1.1.1.26, 1.1.1.79 | 1590_._142_._peg_._645 and 1590_._142_._peg_._645 | -
Glycolate:NAD+ oxidoreductase | NAD + Glycolate ⇌ NADH + Glyoxalate + H+ | cytosol | 1.1.1.26, 1.1.1.29, 1.1.99.14 | (1590_._142_._peg_._645 and 1590_._142_._peg_._645) or 1590_._142_._peg_._645 | -
glycine synthase | NAD + Glycine + Tetrahydrofolate ⇌ NADH + CO2 + NH3 + 5-10-Methylenetetrahydrofolate | cytosol | 1.4.4.2, 1.8.1.4, 2.1.2.10 | 1590_._142_._peg_._2459 | -
hydroxypyruvate carboxy-lyase (glycolaldehyde-forming) | H+ + Hydroxypyruvate ⇌ CO2 + Glycolaldehyde | cytosol | 4.1.1.40 | 1590_._142_._peg_._2572 or 1590_._142_._peg_._2812 | -

Genes: 1590_._142_._peg_._2328, 1590_._142_._peg_._993, 1590_._142_._peg_._994, 1590_._142_._peg_._645, 1590_._142_._peg_._2459, 1590_._142_._peg_._2572, 1590_._142_._peg_._2812